Pathway: Phenylalanine metabolism - Anaeromyxobacter sp. K
KEGG pathway ank00360
Organism: Anaeromyxobacter sp. K (Prokaryotes > Bacteria > Myxococcota > Anaeromyxobacter)
Genes are placed on KEGG's reference pathway by orthology. The organism may not use every step.
Only part of this genome's gene assignments is listed here.
Class: Metabolism > Amino acid metabolism

Reactions
* Phenylpyruvate <=> L-Phenylalanine. L-Phenylalanine + 2-Oxoglutarate <=> Phenylpyruvate + L-Glutamate (R00694, EC 2.6.1.1). Catalysed by aspartate aminotransferase: AnaeK_2116; aspartate aminotransferase: AnaeK_1558.
* Phenylpyruvate => 2-Hydroxyphenylacetate. Phenylpyruvate + Oxygen <=> 2-Hydroxyphenylacetate + CO2 (R01372, EC 1.13.11.27). Catalysed by 4-hydroxyphenylpyruvate dioxygenase: AnaeK_3503.
* 2-Phenylacetamide => Phenylacetic acid. 2-Phenylacetamide + H2O <=> Phenylacetic acid + Ammonia (R02540, EC 3.5.1.4). Catalysed by amidase: AnaeK_3007.
